AGORA2 Streptococcus agalactiae GB00535, a genome-scale metabolic model of Streptococcus agalactiae GB00535: subsystems with one or two reactions

1. 4-oxalocrotonate tautomerase, EC 5.3.2.6
   2-Hydroxymuconate ⇌ 4-Oxalocrotonate  (cytosol)
   Genes: SAG0325_RS111175
2. 4-carboxymuconolactone decarboxylase, EC 4.1.1.44
   2-Carboxy-2,5-dihydro-5-oxofuran-2-acetate + H+ → 5-Oxo-4,5-dihydrofuran-2-acetate + CO2  (cytosol)
   Genes: QOR44_RS02390 or SAG0325_RS120325
Subsystem: Benzoate degradation

1. 2-Isopentenyl-diphosphate:ATP delta2-isopentenyltransferase
   ATP + Dimethylallyl diphosphate + H+ ⇌ Isopentenyladenosine-5-triphosphate + Diphosphate  (cytosol)
   Genes: folP or SAG0325_RS111350
2. 2-Isopentenyl-diphosphate:ADP delta2-isopentenyltransferase
   ADP + Dimethylallyl diphosphate + H+ ⇌ Isopnetenyladenosine-5-diphosphate + Diphosphate  (cytosol)
   Genes: folP or SAG0325_RS111350
Subsystem: Zeatin biosynthesis

1. (3S)-3-Hydroxyacyl-CoA:NAD+ oxidoreductase
   (Hydroxymethylphenyl)succinyl-CoA + NAD+ ⇌ Benzoylsuccinyl-CoA + H+ + NADH  (cytosol)
   Genes: SAG0325_RS112990
2. 4-Carboxymethyl-4-methylbut-2-en-1,4-olide methylmutase
   4-Methylmuconolactone ⇌ 3-Methylmuconolactone  (cytosol)
   Genes: WP_001182531.1
Subsystem: Toluene degradation

1. 3-Hydroxypropionyl-CoA hydro-lyase
   3-hydroxypropanoyl-CoA(4-) ⇌ H2O + acryloyl-CoA(4-)  (cytosol)
   Genes: WP_000667365.1
Subsystem: Carbon fixation pathways in prokaryotes

1. CMP-N-acetylneuraminate:alpha-N-acetylneuraminyl-2,3-beta-D-galactoside alpha-2,8-N-acetylneuraminyltransferase
   CMP-N-acetyl-beta-neuraminate(2-) + alpha-N-acetylneuraminosyl-(2->3)-beta-D-galactosyl-(1->4)-beta-D-glucosylceramide(1-) ⇌ CMP + GD3 + H+  (cytosol)
   Genes: SAG0325_RS117055
2. CMP-N-acetylneuraminate:alpha-N-acetylneuraminyl-2,3-beta-D-galactoside alpha-2,8-N-acetylneuraminyltransferase
   alpha-N-Acetylneuraminyl-2,3-beta-D-galactosyl-R + CMP-N-acetyl-beta-neuraminate(2-) ⇌ alpha-N-Acetylneuraminyl-2,8-alpha-N-acetylneuraminyl-2,3-beta-D- galactosyl-R + CMP + H+  (cytosol)
   Genes: SAG0325_RS117055
Subsystem: N-glycan degradation

1. L-ascorbate 6-phosphate lactonase, EC 3.1.1.-
   L-ascorbate-6-phosphate + H2O → 3-keto-L-gulonate-6-phosphate + H+  (cytosol)
   Genes: SAG0325_RS113655
2. galactarate dehydratase, EC 4.2.1.42
   D-Galactarate → 5-Dehydro-4-deoxy-D-glucarate + H2O  (cytosol)
   Genes: SAG0325_RS111910 or SAG0325_RS115440 or WP_000134281.1
Subsystem: Ascorbate and aldarate metabolism

1. biotin-carboxyl-carrier-protein:carbon-dioxide ligase (ADP-forming)
   Holocarboxylase (biotin covalent bound to Lys residue of apoC) + ATP + Bicarbonate → ADP + Carboxybiotin-carboxyl-carrier protein + H+ + phosphate  (cytosol)
   Genes: (SAG0325_RS116125 and SAG0325_RS117800 and SAG0325_RS117810 and unknown gene) or WP_001084008.1
2. Biotin synthase, EC 2.8.1.6
   S-Adenosyl-L-methionine + Dethiobiotin + Sulfur → Biotin + 5-Deoxyadenosine + H+ + L-methionine  (cytosol)
   Genes: 1154916.3.662.peg
Subsystem: Biotin metabolism

1. biuret amidohydrolase
   Biuret + H2O ⇌ Allophanate + Ammonium  (cytosol)
   Genes: SAG0325_RS113870 or SAG0325_RS112330 or WP_000594935.1 or def
2. Biuret amidohydrolase
   Biuret + H2O + H+ ⇌ CO2 + Ammonium + Urea  (cytosol)
   Genes: def or WP_000594935.1 or SAG0325_RS112330 or SAG0325_RS113870
Subsystem: Atrazine degradation

1. (3S)-citryl-CoA oxaloacetate-lyase (acetyl-CoA-forming)
   (3S)-Citryl-CoA ⇌ Acetyl-CoA + H+ + Oxaloacetate  (cytosol)
   Genes: SAG0325_RS115110 or WP_000134312.1
2. methyloxaloacetate carboxy-lyase (2-oxobutanoate-forming)
   2-Oxobutanoate + CO2 ⇌ H+ + Methyloxaloacetate  (cytosol)
   Genes: SAG0325_RS112375 or WP_000348826.1
Subsystem: C5-branched dibasic acid metabolism

1. 3alpha,7alpha,24-trihydroxy-5beta-cholestanoyl-CoA oxidoreductase (NAD)
   25(S)-trihydroxycoprostanoyl-CoA + NAD+ ⇌ 3a,7a-Dihydroxy-5b-24-oxocholestanoyl-CoA + H+ + NADH  (cytosol)
   Genes: SAG0325_RS112990
Subsystem: Steroid metabolism

1. glutamyl-tRNA reductase, EC 1.2.1.70
   L-Glutamyl-tRNA(Glu) + H+ + NADPH → L-Glutamate 1-semialdehyde + NADP+ + tRNA (Glu)  (cytosol)
2. Glutamyl-tRNA synthetase, EC 6.1.1.17
   ATP + L-glutamate + tRNA (Glu) → AMP + L-Glutamyl-tRNA(Glu) + Diphosphate  (cytosol)
   Genes: SAG0325_RS119715
Subsystem: tRNA Charging

1. Sphingomyelin Phosphodiesterase, EC 3.1.4.12
   H2O + sphingomyelin betaine → choline phosphate(1-) + N-acylsphingosine + H+  (cytosol)
   Genes: WP_000033928.1 or SAG0325_RS114055
Subsystem: Sphingolipid metabolism

1. Propanoyl Coenzyme A C-Acyltransferase cytosolic
   3a,7a-Dihydroxy-5b-24-oxocholestanoyl-CoA + CoA → chenodeoxycholoyl coenzyme a + Propanoyl-CoA  (cytosol)
   Genes: WP_000136503.1
2. Alcohol Dehydrogenase Bile Acid Biosynthesis
   NAD+ + 5beta-cholestane-3alpha,7alpha,26-triol ⇌ H+ + NADH + 3alpha,7alpha-dihydroxy-5beta-cholestan-26-al  (cytosol)
   Genes: SAG0325_RS119130 or QOR44_RS07990 or SAG0325_RS119135
Subsystem: Bile acid synthesis

1. isochorismatase, EC 3.3.2.1
   H2O + Isochorismate → 2,3-Dihydro-2,3-dihydroxybenzoate + Pyruvate  (cytosol)
   Genes: WP_000158740.1 or SAG0325_RS112925 or WP_000128173.1
Subsystem: Biosynthesis of siderophore group nonribosomal peptides

1. 3-deoxy-manno-octulosonate cytidylyltransferase, EC 2.7.7.38
   CTP + 3-Deoxy-D-manno-2-octulosonate → CMP-3-deoxy-D-manno-octulosonate + Diphosphate  (cytosol)
   Genes: WP_000664683.1 or SAG0325_RS113920
2. dTDP-4-dehydrorhamnose reductase, reversible, EC 1.1.1.133
   dTDP-4-dehydro-6-deoxy-L-mannose(2-) + H+ + NADPH ⇌ dTDP-L-rhamnose + NADP+  (cytosol)
   Genes: SAG0325_RS111870 or SAG0325_RS111870
Subsystem: Lipopolysaccharide biosynthesis

1. [Protein]-L-serine epimerase
   Protein serine ⇌ [Protein]-D-serine  (cytosol)
   Genes: SAG0325_RS112650 or WP_000378349.1
2. ATP:protein-L-histidine N(pi)-phosphotransferase
   ATP + Protein histidine → ADP + H+ + Protein N-pros-phosphohistidine  (cytosol)
   Genes: WP_000047534.1 or SAG0325_RS118570
Subsystem: Histone phosphorylation

1. cis-2-Methyl-5-isopropylhexa-2,5-dienal dehydrogenase
   cis-2-Methyl-5-isopropylhexa-2,5-dienal + H2O + NAD+ ⇌ cis-2-Methyl-5-isopropylhexa-2,5-dienoic acid + 2 H+ + NADH  (cytosol)
   Genes: WP_000542450.1 or SAG0325_RS111055
2. trans-2-Methyl-5-isopropylhexa-2,5-dienal dehydrogenase
   H2O + NAD+ + trans-2-Methyl-5-isopropylhexa-2,5-dienal ⇌ 2 H+ + NADH + trans-2-Methyl-5-isopropylhexa-2,5-dienoic acid  (cytosol)
   Genes: WP_000542450.1 or SAG0325_RS111055
Subsystem: Limonene and pinene degradation

1. N-Methyl-2-oxoglutaramate methylamidohydrolase
   H2O + N-Methyl-2-oxoglutaramate ⇌ 2-Oxoglutarate + methylammonium  (cytosol)
   Genes: WP_000824614.1 or WP_000392202.1 or WP_000231326.1
Subsystem: Primary amine metabolism

1. ITP oxaloacetate carboxy lyase adding ITP phosphoenolpyruvate forming, irreversible
   ITP(3-) + Oxaloacetate → CO2 + IDP(3-) + Phosphoenolpyruvate  (cytosol)
   Genes: SAG0325_RS111110 or WP_000595814.1
Subsystem: Citric acid cycle

1. Oxaloacetate Decarboxylase, EC 1.1.1.38, 1.1.1.40, 4.1.1.-, 4.1.1.3
   H+ + Oxaloacetate → CO2 + Pyruvate  (cytosol)
   Genes: SAG0325_RS112375 or WP_000348826.1
2. ATP:(R)-Glycerate 3-Phosphotransferase Ec:2.7.1.31
   ATP + D-glycerate → 3-Phospho-D-glycerate + ADP + H+  (cytosol)
   Genes: SAG0325_RS116300 or WP_000869908.1 or SAG0325_RS110955 or SAG0325_RS0110350
Subsystem: Unassigned

1. (Z)-phenylacetaldehyde-oxime hydro-lyase
   (Z)-Phenylacetaldehyde oxime ⇌ Benzyl cyanide + H2O  (cytosol)
   Genes: WP_000369171.1 or WP_000625941.1 or SAG0325_RS113045
Subsystem: Cyanoamino acid metabolism

1. Inorganic Diphosphatase, EC 3.6.1.1
   H2O + Diphosphate → H+ + 2 phosphate  (cytosol)
   Genes: QOR44_RS06870 or SAG0325_RS112005
Subsystem: Oxidative phosphorylation

1. RE1944, EC 2.3.1.65
   ATP + Lipoate ⇌ lipoyl-AMP(1-) + Diphosphate  (cytosol)
   Genes: SAG0325_RS115790 or SAG0325_RS111075
Subsystem: Lipoate metabolism

1. Se-Adenosylselenohomocysteine Hydrolase, EC 3.3.1.1
   H2O + Se-Adenosylselenohomocysteine → Adenosine + Selenohomocysteine  (cytosol)
   Genes: SAG0325_RS112925 or WP_000128173.1 or WP_000158740.1
2. Selenate Adenylyltransferase, EC 2.7.7.4
   ATP + H+ + selenate → Adenylylselenate + Diphosphate  (cytosol)
   Genes: neuA
Subsystem: Selenoamino acid metabolism

1. Superoxide Dismutase, EC 1.15.1.1
   2 H+ + 2 superoxide → Hydrogen peroxide + O2  (cytosol)
   Genes: SAG0325_RS116325
2. hydrogen peroxide reductase (thioredoxin), EC 1.11.1.7
   Hydrogen peroxide + Reduced thioredoxin → 2 H2O + Oxidized thioredoxin  (cytosol)
   Genes: SAG0325_RS113175
Subsystem: ROS detoxification

1. Hypotaurine:NAD+ Oxidoreductase
   H2O + Hypotaurine + NAD+ ⇌ H+ + NADH + Taurine  (cytosol)
   Genes: WP_000043884.1
2. L-arginine:taurine amidinotransferase
   L-arginine + Taurine ⇌ Ornithine + Taurocyamine  (cytosol)
   Genes: SAG0325_RS113700 or fsa or SAG0325_RS117915 or SAG0325_RS113335
Subsystem: Taurine and hypotaurine metabolism

1. triphosphoribosyl-dephospho-CoA synthase
   ATP + Dephospho-CoA + H+ ⇌ Adenine + 2-(5-triphosphoribosyl)-3-dephospho-CoA  (cytosol)
   Genes: QOR44_RS02145 or SAG0325_RS112170 or upp or SAG0325_RS112585
2. Peptide-methionine thioredoxin-disulfide S-oxidoreductase
   H2O + Peptide-L-methionine + Oxidized thioredoxin ⇌ Peptide-L-methionine (R)-S-oxide + Reduced thioredoxin  (cytosol)
   Genes: SAG0325_RS115690
Subsystem: Others

1. ATP:Pantothenate 4-Phosphotransferase, EC 2.7.1.33
   N-[(R)-pantothenoyl]-L-cysteinate + ATP ⇌ N-((R)-4-Phosphopantothenoyl)-L-cysteine + ADP + H+  (cytosol)
   Genes: SAG0325_RS115600
Subsystem: CoA catabolism